Cardiolipin Biosynthesis CL(16:0/18:1(9Z)/18:1(9Z)/14:0) (SMP0206215)

Organism: Homo sapiens
Category: Metabolite Pathway / Metabolic

Reactions among these elements
1. Dihydroxyacetone phosphate + NADH => Glycerol 3-phosphate + NAD; catalysed by Glycerol-3-phosphate dehydrogenase [NAD(+)], cytoplasmic (GPD1)
2. LysoPA(16:0/0:0) + Oleoyl-CoA => PA(16:0/18:1(9Z)) + Coenzyme A; catalysed by 1-Acyl-sn-glycerol-3-phosphate acyltransferase epsilon (AGPAT5)
3. Cytidine triphosphate + PA(16:0/18:1(9Z)) => Pyrophosphate + CDP-DG(16:0/18:1(9Z)); catalysed by Phosphatidate cytidylyltransferase 2 (CDS2)
4. CDP-DG(16:0/18:1(9Z)) + Glycerol 3-phosphate => PGP(16:0/18:1(9Z)) + Cytidine monophosphate; catalysed by CDP-diacylglycerol--glycerol-3-phosphate 3-phosphatidyltransferase, mitochondrial (PGS1)

Proteins
Glycerol-3-phosphate dehydrogenase [NAD(+)], cytoplasmic (GPD1, P21695); 1-Acyl-sn-glycerol-3-phosphate acyltransferase epsilon (AGPAT5, Q9NUQ2); Phosphatidate cytidylyltransferase 2 (CDS2, O95674); CDP-diacylglycerol--glycerol-3-phosphate 3-phosphatidyltransferase, mitochondrial (PGS1, Q32NB8); Phosphatidylglycerophosphatase and protein-tyrosine phosphatase 1 (PTPMT1, Q8WUK0); Cardiolipin synthase (CRLS1, Q9UJA2); Glycerol-3-phosphate acyltransferase

Genes in the diagram
GPAM

Metabolites
CDP-DG(16:0/18:1(9Z)); CDP-DG(18:1(9Z)/14:0); CL(16:0/18:1(9Z)/18:1(9Z)/14:0); Coenzyme A; Cytidine monophosphate; Cytidine triphosphate; Dihydroxyacetone phosphate; Glycerol 3-phosphate; Hydrogen Ion; LysoPA(16:0/0:0); NAD; NADH; Oleoyl-CoA; PA(16:0/18:1(9Z)); PG(16:0/16:0); PGP(16:0/18:1(9Z)); Phosphate; Pyrophosphate; Water

Description
Cardiolipin (CL) is an important component of the inner mitochondrial membrane where it constitutes about 20% of the total lipid composition. It is essential for the optimal function of numerous enzymes that are involved in mitochondrial energy metabolism (Wikipedia). Cardiolipin biosynthesis occurs mainly in the mitochondria, but there also exists an alternative synthesis route for CDP-diacylglycerol that takes place in the endoplasmic reticulum. This second route may supplement this pathway. All membrane-localized enzymes are coloured dark green in the image. First, dihydroxyacetone phosphate (or glycerone phosphate) from glycolysis is used by the cytosolic enzyme glycerol-3-phosphate dehydrogenase [NAD(+)] to synthesize sn-glycerol 3-phosphate. Second, the mitochondrial outer membrane enzyme glycerol-3-phosphate acyltransferase esterifies an acyl-group to the sn-1 position of sn-glycerol 3-phosphate to form 1-acyl-sn-glycerol 3-phosphate (lysophosphatidic acid or LPA). Third, the enzyme 1-acyl-sn-glycerol-3-phosphate acyltransferase converts LPA into phosphatidic acid (PA or 1,2-diacyl-sn-glycerol 3-phosphate) by esterifying an acyl-group to the sn-2 position of the glycerol backbone. PA is then transferred to the inner mitochondrial membrane to continue cardiolipin synthesis. Fourth, magnesium-dependent phosphatidate cytidylyltransferase catalyzes the conversion of PA into CDP-diacylglycerol. Fifth, CDP-diacylglycerol--glycerol-3-phosphate 3-phosphatidyltransferase synthesizes phosphatidylglycerophosphate (PGP). Sixth, phosphatidylglycerophosphatase and protein-tyrosine phosphatase dephosphorylates PGP to form phosphatidylglycerol (PG). Last, cardiolipin synthase catalyzes the synthesis of cardiolipin by transferring a phosphatidyl group from a second CDP-diacylglycerol to PG. It requires a divalent metal cation cofactor.

References
PMID 16678169, PMID 21173190, PMID 22409430, PMID 16460752, PMID 24549054, PMID 7772607, PMID 14702039, PMID 17974005